Generic genome-scale metabolic model of Homo sapiens (QuantitativeBiology/ai-hackathon-humangem): Isolated
Organism: Homo sapiens
155 reactions and 509 genes.

1. 8-peroxy-docosahexaenoate to DHA conversion
   8-peroxy-docosahexaenoate + H+ <=> DHA + O2-  (cytosol)
   Evidence: PMID 10694406

2. 7-peroxy-docosahexaenoate to DHA conversion
   7-peroxy-docosahexaenoate + H+ <=> DHA + O2-  (cytosol)
   Evidence: PMID 10694406

3. 11-peroxy-docosahexaenoate to DHA conversion
   11-peroxy-docosahexaenoate + H+ <=> DHA + O2-  (cytosol)
   Evidence: PMID 10694406

4. 14-peroxy-docosahexaenoate to DHA conversion
   14-peroxy-docosahexaenoate + H+ <=> DHA + O2-  (cytosol)
   Evidence: PMID 10694406

5. 16-peroxy-docosahexaenoate to DHA conversion
   16-peroxy-docosahexaenoate + H+ <=> DHA + O2-  (cytosol)
   Evidence: PMID 10694406

6. 17-peroxy-docosahexaenoate to DHA conversion
   17-peroxy-docosahexaenoate + H+ <=> DHA + O2-  (cytosol)
   Evidence: PMID 10694406

7. DHA to 11-peroxy-docosahexaenoate conversion
   2 DHA + 3 O2 => 11-peroxy-docosahexaenoate + 4-hydroperoxy-H4-neuroprostane + H+  (cytosol)
   Evidence: PMID 12088281, 10694406

8. 4-hydroperoxy-H4-neuroprostane to 4-hydroxy-D4-neuroprostane conversion
   4-hydroperoxy-H4-neuroprostane + 2 H+ <=> 4-hydroxy-D4-neuroprostane + H2O  (cytosol)
   Evidence: PMID 12088281, 10694406

9. 4-hydroperoxy-H4-neuroprostane to 4-hydroxy-E4-neuroprostane conversion
   4-hydroperoxy-H4-neuroprostane + 2 H+ <=> 4-hydroxy-E4-neuroprostane + H2O  (cytosol)
   Evidence: PMID 12088281, 10694406

10. DHA to 11-peroxy-docosahexaenoate conversion
   2 DHA + 3 O2 => 11-peroxy-docosahexaenoate + 7-hydroperoxy-H4-neuroprostane + H+  (cytosol)
   Evidence: PMID 12088281, 10694406

11. 7-hydroperoxy-H4-neuroprostane to 7-hydroxy-E4-neuroprostane conversion
   7-hydroperoxy-H4-neuroprostane + ascorbate <=> 7-hydroxy-E4-neuroprostane + dehydroascorbic acid + H2O  (cytosol)
   Evidence: PMID 10694406, 12088281, 10694406, 12088281

12. 7-hydroperoxy-H4-neuroprostane to 7-hydroxy-D4-neuroprostane conversion
   7-hydroperoxy-H4-neuroprostane + ascorbate <=> 7-hydroxy-D4-neuroprostane + dehydroascorbic acid + H2O  (cytosol)
   Evidence: PMID 12088281, 10694406

13. 10-hydroperoxy-H4-neuroprostane to 10-hydroxy-E4-neuroprostane conversion
   10-hydroperoxy-H4-neuroprostane + ascorbate <=> 10-hydroxy-E4-neuroprostane + dehydroascorbic acid + H2O  (cytosol)
   Evidence: PMID 12088281, 10694406

14. 10-hydroperoxy-H4-neuroprostane to 10-hydroxy-D4-neuroprostane conversion
   10-hydroperoxy-H4-neuroprostane + ascorbate <=> 10-hydroxy-D4-neuroprostane + dehydroascorbic acid + H2O  (cytosol)
   Evidence: PMID 12088281, 10694406

15. 11-hydroperoxy-H4-neuroprostane to 11-hydroxy-E4-neuroprostane conversion
   11-hydroperoxy-H4-neuroprostane + ascorbate <=> 11-hydroxy-E4-neuroprostane + dehydroascorbic acid + H2O  (cytosol)
   Evidence: PMID 10694406, 12088281, 10694406, 12088281

16. 11-hydroperoxy-H4-neuroprostane to 11-hydroxy-D4-neuroprostane conversion
   11-hydroperoxy-H4-neuroprostane + ascorbate <=> 11-hydroxy-D4-neuroprostane + dehydroascorbic acid + H2O  (cytosol)
   Evidence: PMID 12088281, 10694406

17. 13-hydroperoxy-H4-neuroprostane to 13-hydroxy-E4-neuroprostane conversion
   13-hydroperoxy-H4-neuroprostane + ascorbate <=> 13-hydroxy-E4-neuroprostane + dehydroascorbic acid + H2O  (cytosol)
   Evidence: PMID 12088281, 10694406

18. 14-hydroperoxy-H4-neuroprostane to 14-hydroxy-E4-neuroprostane conversion
   14-hydroperoxy-H4-neuroprostane + ascorbate <=> 14-hydroxy-E4-neuroprostane + dehydroascorbic acid + H2O  (cytosol)
   Evidence: PMID 12088281, 10694406

19. 14-hydroperoxy-H4-neuroprostane to 14-hydroxy-D4-neuroprostane conversion
   14-hydroperoxy-H4-neuroprostane + ascorbate <=> 14-hydroxy-D4-neuroprostane + dehydroascorbic acid + H2O  (cytosol)
   Evidence: PMID 12088281, 10694406

20. 20-hydroperoxy-H4-neuroprostane to 20-hydroxy-D4-neuroprostane conversion
   20-hydroperoxy-H4-neuroprostane + ascorbate <=> 20-hydroxy-D4-neuroprostane + dehydroascorbic acid + H2O  (cytosol)
   Evidence: PMID 12088281, 10694406

21. 20-hydroperoxy-H4-neuroprostane to 20-hydroxy-E4-neuroprostane conversion
   20-hydroperoxy-H4-neuroprostane + ascorbate <=> 20-hydroxy-E4-neuroprostane + dehydroascorbic acid + H2O  (cytosol)
   Evidence: PMID 12088281, 10694406

22. [peptide]-glycine,ascorbate:oxygen oxidoreductase (2-hydroxylating), EC 1.14.17.3
   dehydroascorbic acid + H2O + peptidylamidoglycolate <=> ascorbate + O2 + peptidylglycine  (cytosol)
   Genes: PAM

23. 10-peroxy-docosahexaenoate to 14-hydroperoxy-H4-neuroprostane conversion
   10-peroxy-docosahexaenoate + ascorbate + O2 => 14-hydroperoxy-H4-neuroprostane + monodehydroascorbate  (cytosol)
   Evidence: PMID 12088281, 10694406

24. DHA to 10-hydroperoxy-H4-neuroprostane conversion
   2 DHA + 3 O2 => 10-hydroperoxy-H4-neuroprostane + 14-peroxy-docosahexaenoate + H+  (cytosol)
   Evidence: PMID 12088281, 10694406

25. DHA to 11-hydroperoxy-H4-neuroprostane conversion
   2 DHA + 3 O2 => 11-hydroperoxy-H4-neuroprostane + 7-peroxy-docosahexaenoate + H+  (cytosol)
   Evidence: PMID 12088281, 10694406

26. DHA to 13-hydroperoxy-H4-neuroprostane conversion
   2 DHA + 3 O2 => 13-hydroperoxy-H4-neuroprostane + 17-peroxy-docosahexaenoate + H+  (cytosol)
   Evidence: PMID 12088281, 10694406

27. 13-hydroperoxy-H4-neuroprostane to 13-hydroxy-D4-neuroprostane conversion
   13-hydroperoxy-H4-neuroprostane + 2 H+ <=> 13-hydroxy-D4-neuroprostane + H2O  (cytosol)
   Evidence: PMID 12088281, 10694406

28. DHA to 14-peroxy-docosahexaenoate conversion
   2 DHA + 3 O2 => 14-peroxy-docosahexaenoate + 17-hydroperoxy-H4-neuroprostane + H+  (cytosol)
   Evidence: PMID 12088281, 10694406

29. 17-hydroperoxy-H4-neuroprostane to 17-hydroxy-E4-neuroprostane conversion
   17-hydroperoxy-H4-neuroprostane + 2 H+ <=> 17-hydroxy-E4-neuroprostane + H2O  (cytosol)
   Evidence: PMID 12088281, 10694406

30. 17-hydroperoxy-H4-neuroprostane to 17-hydroxy-D4-neuroprostane conversion
   17-hydroperoxy-H4-neuroprostane + 2 H+ <=> 17-hydroxy-D4-neuroprostane + H2O  (cytosol)
   Evidence: PMID 12088281, 10694406

31. DHA to 16-peroxy-docosahexaenoate conversion
   2 DHA + 3 O2 => 16-peroxy-docosahexaenoate + 20-hydroperoxy-H4-neuroprostane + H+  (cytosol)
   Evidence: PMID 12088281, 10694406

32. cocaine benzoylhydrolase, EC 3.1.1.1, 3.1.1.84, 3.1.1.56
   cocaine + H2O => benzoate + ecgonine-methyl ester + H+  (cytosol)
   Genes: CES5A or CES3 or CES2 or CES1

33. cocaine benzoylhydrolase, EC 3.1.1.84
   cocaine + H2O => benzoate + ecgonine-methyl ester + H+  (endoplasmic reticulum)
   Genes: CES2

34. arylacetamide deacetylase (ecgonine-methyl ester), EC 3.1.1.3
   ecgonine-methyl ester + H2O => ecgonine + H+ + methanol  (endoplasmic reticulum)
   Genes: AADAC

35. Dextrin 6-alpha-D-glucanohydrolase, EC 3.2.1.3, 3.2.1.10
   dextrin + H2O => dextrin(n-1) + glucose  (cytosol)
   Genes: SI or KANSL3 or MGAM

36. Isomaltose 6-alpha-D-glucanohydrolase, EC 3.2.1.10
   H2O + isomaltose => 2 glucose  (extracellular)
   Genes: SI
   Evidence: PMID 17194452

37. fructosamine 3 kinase (1-deoxy-1-(N6-lysino)-D-fructose), EC 2.7.1.-
   1-deoxy-1-(N6-lysino)-D-fructose + ATP <=> ADP + fructoselysine-3-phosphate + H+  (cytosol)
   Genes: FN3K
   Evidence: PMID 11016445, 11016445

38. fructoseglycine-ketone-3-phosphate to fructoseglycine conversion, EC 2.7.1.-
   ADP + fructoseglycine-ketone-3-phosphate + H+ <=> ATP + fructoseglycine  (cytosol)
   Genes: FN3KRP or FN3K or FGGY
   Evidence: PMID 11016445, 11016445

39. neurolysin (neurotensin), EC 3.4.24.16
   H2O + neurotensin => neurotensin 1-10 + neurotensin 11-13  (cytosol)
   Genes: NLN
   Evidence: PMID 11284698, 9257187, 8869556

40. thimet oligopeptidase (dynorphin A-(1-8)), EC 3.4.24.15
   dynorphin A-(1-8) + H2O => dynorphin A-(1-5) + dynorphin A-(6-8)  (cytosol)
   Genes: THOP1
   Evidence: PMID 11284698, 8373360

41. L-iditol:NAD+ 2-oxidoreductase, EC 1.1.1.14
   H+ + L-sorbose + NADH <=> L-iditol + NAD+  (cytosol)
   Genes: SORD
   Evidence: PMID 6870831

42. 2',3'-Cyclic UMP 3'-nucleotidohydrolase, EC 3.1.4.37
   2,3-cyclic-UMP + H2O => 3-UMP + H+  (cytosol)
   Genes: CNP
   Evidence: PMID 12225906, 12225906, 12225906, 12225906

43. tripeptidyl peptidase (neuromedin B), EC 3.4.14.9
   H2O + neuromedin B => neuromedin B(1-3) + neuromedin B(4-10)  (cytosol)
   Genes: TPP1
   Evidence: PMID 12038963

44. carboxypeptidase A (neuromedin N), EC 3.4.17.1, 3.4.17.15
   H2O + neuromedin N => leucine + neuromedin N(1-4)  (cytosol)
   Genes: CPA1 or CPA2 or CPA5 or CPA3 or CPA6
   Evidence: PMID 1309362

45. catechol O-methyltransferase (hippurate), EC 2.1.1.6
   hippurate + SAM => H+ + O-methylhippurate + SAH  (cytosol)
   Genes: COMT or LRRC51
   Evidence: PMID 4436409

46. tissue kallikrein (somatostatin), EC 3.4.21.35
   2 H2O + somatostatin => alanine + glycine + somatostatin fragment 3-14  (cytosol)
   Genes: KLK1 or KLK2
   Evidence: PMID 9355730

47. thyrotropin releasing hormone degrading enzyme (TRH), EC 3.4.19.6
   H2O + TRH => 5-oxoproline + histidyl-prolinamide  (cytosol)
   Genes: TRHDE
   Evidence: PMID 10491199

48. angiotensin I converting enzyme (N-acetyl-seryl-aspartyl-lysyl-proline), EC 3.4.15.1
   H2O + N-acetyl-seryl-aspartyl-lysyl-proline => lysyl-proline + N-acetyl-seryl-aspartate  (cytosol)
   Genes: ACE
   Evidence: PMID 11244003

49. angiotensin I converting enzyme (beta-casomorphin), EC 3.4.15.-
   beta-casomorphin + H2O => beta-casomorphin (1-6) + isoleucine  (cytosol)
   Genes: ACE2
   Evidence: PMID 10969042, 11815627

50. angiotensin I converting enzyme (neocasomorphin), EC 3.4.15.-
   H2O + neocasomorphin => isoleucine + neocasomorphin (1-5)  (cytosol)
   Genes: ACE2
   Evidence: PMID 10969042, 11815627

51. angiotensin I converting enzyme (apelin-13), EC 3.4.15.-
   apelin-13 + H2O => apelin-(1-12) + phenylalanine  (cytosol)
   Genes: ACE2
   Evidence: PMID 11815627, 10969042, 11384769

52. chymase (kinetensin), EC 3.4.21.39
   2 H2O + kinetensin => kinetensin 1-7 + leucine + phenylalanine  (cytosol)
   Genes: CMA1
   Evidence: PMID 1800960

53. carboxypeptidase A (kinetensin), EC 3.4.17.1, 3.4.17.15
   H2O + kinetensin => kinetensin 1-8 + leucine  (cytosol)
   Genes: CPA1 or CPA2 or CPA5 or CPA3 or CPA6
   Evidence: PMID 1800960

54. tryptase (kinetensin), EC 3.4.21.59
   2 H2O + kinetensin => kinetensin 1-3 + kinetensin 4-8 + leucine  (extracellular)
   Genes: TPSD1 or TPSAB1 or TPSB2
   Evidence: PMID 1800960

55. P1,P4-bis(5'-guanosyl)-tetraphosphate guanylylhydrolase, EC 3.6.1.17
   H2O + P1,P4-bis(5-guanosyl)-tetraphosphate => GMP + GTP + 2 H+  (cytosol)
   Genes: NUDT2

56. [1,4-(N-Acetyl-beta-D-glucosaminyl)]n glycanohydrolase, EC 3.2.1.14
   chitin + H2O => chitin(n-1) + N-acetylglucosamine  (cytosol)
   Genes: MANSC1 or CHIT1 or CHIA

57. N-acetylglucosamine-1-phosphodiester alpha-N-acetylglucosaminidase, EC 3.1.4.45
   glycoprotein-N-acetyl-D-glucosaminyl-phospho-D-mannose + H2O <=> glycoprotein-phospho-D-mannose + N-acetylglucosamine  (cytosol)
   Genes: NAGPA

58. NAD+:poly(adenosine diphosphate D-ribose)ADP-D-ribosyltransferase, EC 2.4.2.30
   (ADP-D-ribosyl)n+1-acceptor + NAD+ <=> (ADP-D-ribosyl)n-acceptor + H+ + nicotinamide  (cytosol)
   Genes: (TNKS2 and TNKS) or PARP3 or PARP12 or PARP4 or ZC3HAV1 or PARP11 or PARP2 or PARP6 or PARP9 or PARP16 or PARP1 or PARP8 or TIPARP or PARP14 or PARP15 or PARP10

59. Ubiquitin-C-terminal-thiolester hydrolase, EC 3.4.19.12
   H2O + ubiquitin C terminal thiolester => H+ + thiol + ubiquitin  (cytosol)
   Genes: USP2 or USP28 or USP36 or USP13 or OTUD5 or USP33 or CYLD or USP40 or USP48 or USP14 or USP11 or USP10 or USP31 or USP42 or USP46 or USP5 or USP4 or USP9Y or USP34 or USP35 or USP45 or STAMBP or USP22 or USP9X or USP6 or USP29 or USP26 or USP30 or USP15 or USP37 or USP44 or USP20 or STAMBPL1 or USP8 or USP3 or USP21 or USP12 or USP43 or USP25 or USP16 or USP41P or USP24 or USP1 or USP49 or USP38 or USP47 or USP32 or USP19 or USP18 or USP7 or USP17L2 or USP17L5 or USP17L30 or USP17L26 or USP17L25 or USP17L28 or USP17L29 or USP17L24 or USP17L27 or USP51 or USP17L22 or USP27X

60. E2 ubiquitin-conjugating enzyme ([protein]-L-lysine), EC 2.3.2.23, 2.3.2.27, 6.2.1.45
   [protein]-L-lysine + ATP + ubiquitin => [protein]-N-ubiquityllysine + AMP + PPi  (cytosol)
   Genes: (RNF40 and RNF20) or (UBA2 and SAE1) or (RNF2 and RING1) or HECW1 or MYCBP2 or MYLIP or UBE3C or RNF216 or UBR7 or RNF14 or UBR2 or UBA6 or RNF19A or NEDD4L or NEDD4 or RNF126 or RAD18 or HLTF or UBE2D1 or CHFR or MKRN2 or UBE2T or UBE2A or UBE2K or ITCH or UBE2D4 or CNOT4 or RNF13 or HACE1 or HUWE1 or BRAP or MUL1 or RNF31 or HECTD1 or MARCHF2 or CDC34 or CCNB1IP1 or RNF125 or MIB1 or MID1 or MGRN1 or STUB1 or UBE2I or HERC1 or UBE2W or UBR5 or CBLL1 or UBE2R2 or NEURL1 or UBE2S or RNF167 or SMURF2 or UBE2D3 or UBE4A or CBL or RNF8 or RNF130 or UBE3A or CBLB or FANCL or BIRC6 or RNF19B or RNF146 or UBE2B or TRIM32 or RBBP6 or WWP1 or HECTD3 or UBR4 or HERC2 or UBE2M or UBE4B or UBA1 or UBE2D2 or TRAF7 or TRIM5 or UBE2G1 or RNF128 or MKRN1 or RNF138 or MDM2 or MARCHF7 or RNF144B or BARD1 or HECW2 or HERC3 or RNF185 or MARCHF9 or UBE2Q2 or CBLC or COP1 or UBR3 or MARCHF4 or UBA3 or MARCHF1 or MARCHF6 or RNF217 or SHPRH or UHRF2 or LRSAM1 or HERC4 or UBE3B or RNF144A or TRIP12 or TRIM11 or SH3RF1 or SH3RF2 or UBE2L6 or TRIM63 or UBE2Z or UBR1 or AMFR or UBE2J2 or UBE2Q1 or SYVN1 or ZSWIM2 or RNF149 or RNF25 or RCHY1 or RNF123 or RNF180 or HECTD2 or MARCHF8 or RAG1 or RNF187 or RFWD3 or UBE2E3 or UBE2E1 or RNF139 or SH3RF3 or MARCHF10 or MARCHF3 or UBE2C or CBLL2 or UBE2O or RNF152 or UBE2U or UBE2N or MKRN3 or ZNRF2 or RNF182 or PJA1 or SIAH2 or RNF41 or UBA7 or UBE2E2 or TTC3 or MARCHF11 or UBE2F or UBE2G2 or PRKN or UBE2L3 or ZNRF1 or UBE2H or NHLRC1 or RNF133 or SIAH1 or TRIM33 or MIB2 or TOPORS or MARCHF5 or WWP2 or SMURF1 or UBE2J1 or DZIP3 or PJA2 or RNF5 or NEURL1B or UBE2QL1 or RNF103 or RNF115 or UHRF1

61. Peptidylproline cis-trans-isomerase, EC 5.2.1.8
   peptidylproline-(omega=0) <=> peptidylproline-(omega=180)  (cytosol)
   Genes: (PPIE and PPWD1 and PPIL1 and PPIL3) or FKBP4 or FKBP6 or FKBP7 or FKBP1A or FKBP5 or PPIL2 or FKBP3 or PIN4 or FKBP8 or FKBP14 or PPIF or NKTR or FKBP1B or FKBP9 or PIN1 or PPIL4 or FKBP11 or PPIG or FKBP10 or CWC27 or PPIB or PPIC or PPID or PPIH or FKBP2 or PPIA or PPIAL4G or PPIAL4A or PPIAL4C or PPIAL4E

62. Acetyl-CoA:histone acetyltransferase, EC 2.3.1.48
   CoA + H+ + histone-N6-acetyl-L-lysine <=> acetyl-CoA + histone-L-lysine  (cytosol)
   Genes: (CREBBP and NCOA3) or KAT6A or NCOA1 or EP300 or KAT8 or KAT2A or KAT2B or GTF3C4 or HAT1 or CDY2B or CLOCK or KAT7 or KAT6B or CDY1 or CDY1B or KAT5 or CDY2A

63. Acetyl-CoA:arylamine N-acetyltransferase, EC 2.3.1.5
   acetanilide + CoA <=> acetyl-CoA + aniline  (cytosol)
   Genes: NAT2 or NAT1

64. Protein-glutamine:amine gamma-glutamyltransferase, EC 2.3.2.13
   [protein]-L-glutamine + alkylamine => [protein]-N5-alkylglutamine + NH4+  (cytosol)
   Genes: TGM1 or TGM5 or F13A1 or TGM3 or F13B or TGM7 or TGM4 or TGM6 or TGM2

65. P1,P3-bis(5'-adenosyl)-triphosphate adenylohydrolase, EC 3.6.1.29
   apppA + H2O => ADP + AMP + 2 H+  (cytosol)
   Genes: FHIT

66. S-palmitoylprotein hydrolase, EC 3.1.2.22
   H2O + S-palmitoylprotein => [protein]-L-cysteine + H+ + palmitate  (cytosol)
   Genes: PPT1 or EGFL8

67. DNA-6-O-methylguanine:protein-L-cysteine S-methyltransferase, EC 2.1.1.63
   [protein]-L-cysteine + DNA containing 6-O-methylguanine => [protein]-S-methyl-L-cysteine + DNA containing guanine  (cytosol)
   Genes: MGMT
   Evidence: PMID 34982531

68. S-Adenosyl-L-methionine:protein-L-isoaspartate O-methyltransferase, EC 2.1.1.77
   [protein]-L-isoaspartate-methyl ester + H+ + SAH <=> [protein]-L-isoaspartate + SAM  (cytosol)
   Genes: PCMT1

69. NADPH:ferricytochrome oxidoreductase, EC 1.6.2.4
   2 ferrocytochrome C + H+ + NADP+ <=> 2 ferricytochrome C + NADPH  (cytosol)
   Genes: POR

70. prolyl endopeptidase (oxytocin), EC 3.4.21.26
   H2O + oxytocin => glycinamide + H+ + oxytocin 1-8  (cytosol)
   Genes: PREP

71. ATP:rhodopsin phosphotransferase, EC 2.7.11.14
   ATP + rhodopsin => ADP + phosphorhodopsin  (cytosol)
   Genes: GRK7 or GRK1

72. S-Adenosyl-L-methionine:thiopurine S-methyltransferase, EC 2.1.1.67
   6-methylmercaptopurine + H+ + SAH <=> SAM + thiopurine  (cytosol)
   Genes: TPMT

73. alpha-tubulin:L-tyrosine ligase (ADP-forming), EC 6.3.2.25
   ADP + alpha tubulin + H+ + Pi <=> ATP + detyrosinated alpha-tubulin + tyrosine  (cytosol)
   Genes: TTL or BRPF1

74. Polynucleotide 3'-phosphohydrolase, EC 3.1.3.32
   3-phosphopolynucleotide + H2O => Pi + polynucleotide  (cytosol)
   Genes: PNKP

75. 5'-Phosphopolynucleotide 5'-phosphohydrolase, EC 3.1.3.33
   5-phosphopolynucleotide + H2O => Pi + polynucleotide  (cytosol)
   Genes: RNGTT

76. GTP:mRNA guanylyltransferase, EC 2.7.7.50
   (5)ppPur-mRNA + GTP => G(5)pppR-RNA + PPi  (cytosol)
   Genes: RNGTT

77. S-adenosyl-L-methionine:mRNA (guanine-N7-)-methyltransferase, EC 2.1.1.56
   G(5)pppR-RNA + SAM <=> m7G(5')pppR-RNA + SAH  (cytosol)
   Genes: RNMT

78. cap methyltransferase (m7G(5')pppRm-RNA (mRNA...), EC 2.1.1.57
   H+ + m7G(5')pppRm-RNA (mRNA containing a 2'-O-methylpurine cap) + SAH <=> m7G(5')pppR-RNA + SAM  (cytosol)
   Genes: CMTR1

79. S-Adenosyl-L-methionine:mRNA (2'-O-methyladenosine-N6-)-methyltransferase, EC 2.1.1.62
   H+ + m7G(5')pppm6Am (mRNA containing an N6,2'-O-dimethyladenosine cap) + SAH <=> m7G(5')pppAm + SAM  (cytosol)
   Genes: METTL3

80. Tetradecanoyl-CoA:glycylpeptide N-tetradecanoyltransferase, EC 2.3.1.97
   CoA + N-tetradecanoylglycylpeptide <=> glycylpeptide + myristoyl-CoA  (cytosol)
   Genes: NMT1 or NMT2

81. Nomega,Nomega'-dimethyl-L-arginine dimethylamidohydrolase, EC 3.5.3.18
   H2O + NG,NG-dimethyl-L-arginine => citrulline + dimethylamine  (cytosol)
   Genes: DDAH1

82. N,N,N-trimethylamine,NADPH:oxygen oxidoreductase (N-oxide-forming), EC 1.14.13.8
   NADPH + O2 + trimethylamine => H2O + NADP+ + trimethylamine-N-oxide  (cytosol)
   Genes: FMO3 or FMO1 or FMO4 or FMO2 or FMO5

83. N-Acyl-O-acetylneuraminate O-acetylesterase, EC 3.1.1.53
   H2O + N-acetyl-O-acetylneuraminate => acetate + N-acetylneuraminate  (cytosol)
   Genes: SIAE

84. tRNA-guanosine34:queuine tRNA-D-ribosyltransferase, EC 2.4.2.29
   guanine + tRNA-queuine <=> queuine + tRNA-guanine  (cytosol)
   Genes: QTRT2 or QTRT1

85. S-Adenosyl-L-methionine:tRNA guanine N2-methyltransferase, EC 2.1.1.214, 2.1.1.215, 2.1.1.216
   H+ + SAH + tRNA containing N2-methylguanine <=> SAM + tRNA-guanine  (cytosol)
   Genes: TRMT11 or TRMT1

86. S-Adenosyl-L-methionine:tRNA guanine N7-methyltransferase, EC 2.1.1.33
   SAH + tRNA containing N7-methylguanine <=> SAM + tRNA-guanine  (cytosol)
   Genes: METTL1

87. S-adenosyl-L-methionine:tRNA 5-methylaminomethyl-2-thiouridine methyltransferase, EC 2.8.1.-
   H+ + SAH + tRNA containing 5-methylaminomethyl-2-thiouridylate <=> SAM + tRNA containing 5-aminomethyl-2-thiouridine  (cytosol)
   Genes: TRMU

88. Aminoacyl-tRNA aminoacylhydrolase, EC 3.1.1.29
   H2O + N-substituted aminoacyl tRNA => N-substituted amino acid + tRNA  (cytosol)
   Genes: PTRH2 or MRPL58 or PTRH1

89. delta2-isopentenyl-diphosphate:tRNA isopentenyltransferase, EC 2.5.1.75
   dimethylallyl-PP + tRNA => PPi + tRNA containing 6-isopentenyladenosine  (cytosol)
   Genes: TRIT1

90. tRNA-uridine uracilmutase, EC 5.4.99.12
   tRNA-pseudouridine <=> tRNA-uridine  (cytosol)
   Genes: PUS1

91. arsenite methyltransferase (arsenite), EC 2.1.1.137
   arsenite + SAM <=> H+ + methylarsonate + SAH  (cytosol)
   Genes: AS3MT

92. ATP:beta-adrenergic-receptor phosphotransferase, EC 2.7.11.15
   [beta-adrenergic-receptor] + ATP + H+ => ADP + phospho-[beta adrenergic receptor]  (cytosol)
   Genes: GRK3 or GRK2

93. N-Acetylmuramoyl-Ala amidohydrolase, EC 3.5.1.28
   H2O + N-acetylmuramoyl-ala => alanine + N-acetylmuramate  (cytosol)
   Genes: PGLYRP1 or PGLYRP3 or PGLYRP2 or PGLYRP4

94. N4-(beta-N-Acetyl-D-glucosaminyl)-L-asparagine amidohydrolase, EC 3.5.1.26
   H2O + N4-(acetyl-beta-D-glucosaminyl)asparagine => aspartate + H+ + N-acetyl-beta-D-glucosaminylamine  (cytosol)
   Genes: AGA

95. N-linked-glycopeptide-(N-acetyl-beta-D-glucosaminyl)-L-asparagine amidohydrolase, EC 3.5.1.52
   4-N-(n-acetyl-D-glucosaminyl)-protein + H2O => N-acetyl-beta-D-glucosaminylamine + peptide-L-aspartate  (cytosol)
   Genes: NGLY1

96. Peptide-L-aspartate,2-oxoglutarate:oxygen oxidoreductase (3-hydroxylating), EC 1.14.11.16
   AKG + O2 + peptide-L-aspartate => CO2 + peptide-3-hydroxy-L-aspartate + succinate  (cytosol)
   Genes: HIF1AN or ASPH

97. Indole-3-acetamide amidohydrolase, EC 3.5.1.4
   (indol-3-yl)acetamide + H2O => H+ + indoleacetate + NH3  (cytosol)
   Genes: FAAH2

98. ATP:[3-methyl-2-oxobutanoate dehydrogenase (lipoamide)] phosphotransferase, EC 2.7.11.4
   3-methyl-2-oxobutanoate-dehydrogenase-phosphate + ADP <=> 3-methyl-2-oxobutanoate-dehydrogenase + ATP + H+  (cytosol)
   Genes: BCKDK

99. sn-Glycero-3-phospho-1-inositol inositolphosphohydrolase, EC 3.1.4.43
   H2O + sn-glycero-3-phospho-1-inositol => glycerol + H+ + inositol-1-phosphate  (cytosol)
   Genes: GDPD2 or ANXA3

100. 1-(sn-glycero-3-phospho)-1D-myo-inositol glycerophosphohydrolase, EC 3.1.4.44
   H2O + sn-glycero-3-phospho-1-inositol => H+ + inositol + sn-glycerol-3-phosphate  (cytosol)
   Genes: GDE1

101. NADH:(quinone-acceptor) oxidoreductase, EC 1.6.5.2, 1.10.5.1
   H+ + NADH + vitamin K <=> NAD+ + reduced vitamin K  (cytosol)
   Genes: NQO2 or NQO1

102. L-arginyl-tRNA(Arg):protein arginyltransferase, EC 2.3.2.8
   H+ + L-arginyl-protein + tRNA(arg) <=> [protein] + L-arginyl-tRNA(arg)  (cytosol)
   Genes: ATE1

103. L-Glutaminyl-peptide gamma-gluramyltransferase (cyclizing), EC 2.3.2.5
   L-glutaminyl-peptide => 5-oxoprolyl-peptide + NH3  (cytosol)
   Genes: QPCT

104. methionine sulfoxide reductase A (oxidized thioredoxin), EC 1.8.4.11
   H2O + oxidized thioredoxin + peptide-L-methionine <=> peptide-L-methionine-(S)-S-oxide + thioredoxin  (cytosol)
   Genes: MSRA

105. protein-L-lysine:oxygen 6-oxidoreductase (deaminating), EC 1.4.3.13
   H2O + O2 + peptidyl-L-lysyl-peptide => H2O2 + NH4+ + peptidyl-allysyl-peptide  (cytosol)
   Genes: LOX or LOXL2

106. RNA-3'-phosphate:RNA ligase (cyclizing, AMP-forming), EC 6.5.1.4
   ATP + RNA-3-terminal-phosphate => AMP + PPi + RNA-terminal-2,3-cyclic-phosphate  (cytosol)
   Genes: RTCA

107. N-acetylglucosamine-1-phosphate transferase subunits alpha and beta, EC 2.7.8.17
   lysosomal-enzyme-D-mannose + UDP-N-acetylglucosamine <=> lysosomal-enzyme-N-acetyl-D-glucosaminyl-phospho-D-mannose + UMP  (cytosol)
   Genes: GNPTAB

108. diphthamide biosynthesis (peptide-2-[3-carboxy-3...), EC 2.1.1.98
   H+ + peptide-2-[3-carboxy-3-(methylammonio)propyl]-L-histidine + SAH <=> peptide-2-(3-carboxy-3-aminopropyl)-L-histidine + SAM  (cytosol)
   Genes: DPH5

109. 5-methyltetrahydrofolate-homocysteine methyltransferase reductase, EC 1.16.1.8
   2 [methionine synthase]-cob(II)alamin + NADPH + 2 SAM <=> 2 [methionine synthase]-methylcob(I)alamin + H+ + NADP+ + 2 SAH  (cytosol)
   Genes: MTRR

110. Formyl-L-methionyl peptide amidohydrolase, EC 3.5.1.88
   formyl-L-methionyl-peptide + H2O => formate + H+ + methionyl-peptide  (cytosol)
   Genes: PDF

111. diphospho-myo-inositol-polyphosphate diphosphohydrolase, EC 3.6.1.52
   diphospho-myo-inositol-polyphosphate + H2O => H+ + myo-inositol-polyphosphate + Pi  (cytosol)
   Genes: NUDT10 or NUDT4 or NUDT11 or NUDT3

112. acyloxyacyl hydrolase, EC 3.1.1.77
   3-(acyloxy)acyl group of bacterial toxin + 2 H2O => 3-hydroxyacyl group of bacterial toxin + 2 H+ + 2 fatty acid pool  (cytosol)
   Genes: AOAH

113. beta-D-Glucosyl-2-coumarinate glucohydrolase, EC 3.2.1.21
   cis-beta-D-glucosyl-2-hydroxycinnamate + H2O => cis-2-hydroxycinnamate + glucose + H+  (cytosol)
   Genes: GBA3

114. beta-galactosidase (lactose-6-phosphate), EC 3.2.1.23
   H2O + lactose-6-phosphate => lactose + Pi  (extracellular)
   Genes: LCT and GLB1L and GLB1 and TMPPE
   Evidence: PMID 3109378

115. N-acetyl-L-glutamate-5-semialdehyde:NADP+ 5-oxidoreductase (phosphrylating), EC 1.2.1.41
   H+ + N-acetyl-L-glutamate-5-phosphate + NADPH => N-acetyl-L-glutamate 5-semialdehyde + NADP+ + Pi  (mitochondria)
   Genes: ALDH18A1

116. 2-phosphoglycolate phosphohydrolase, EC 3.1.3.18
   2-phosphoglycolate + H2O => glycolate + Pi  (cytosol)
   Genes: PGP

117. CTP:choline-phosphate cytidylyltransferase, EC 2.7.7.15
   CTP + H+ + N-trimethyl-2-aminoethylphosphonate => CMP-N-trimethyl-2-aminoethylphosphonate + PPi  (cytosol)
   Genes: PCYT1B or PCYT1A

118. CTP:ethanolamine-phosphate cytidylyltransferase, EC 2.7.7.14
   2-aminoethylphosphonate + CTP + H+ => CMP-2-aminoethylphosphonate + PPi  (cytosol)
   Genes: PCYT2

119. retinyl-palmitate palmitohydrolase
   H2O + retinyl palmitate => H+ + palmitate + retinol  (extracellular)
   Genes: CLPS
   Evidence: PMID 10769148, 8017323

120. primary-amine oxidase (N-methylputrescine), EC 1.4.3.21, 1.4.3.22
   N-methylputrescine + O2 => 1-methylpyrrolinium + H+ + H2O2 + NH3  (cytosol)
   Genes: AOC1 or AOC3 or AOC2

121. Aldehyde:NAD+ oxidoreductase, EC 1.2.1.3
   H2O + NAD+ + perillyl aldehyde => 2 H+ + NADH + perillic acid  (cytosol)
   Genes: ALDH3A2 or ALDH2 or ALDH1B1 or ALDH9A1 or ALDH7A1

122. Aldehyde:NAD+ oxidoreductase, EC 1.2.1.4, 1.2.1.5
   H2O + NAD+ + perillyl aldehyde => 2 H+ + NADH + perillic acid  (mitochondria)
   Genes: ALDH2 or ALDH1B1 or ALDH7A1

123. trans-2-Methyl-5-isopropylhexa-2,5-dienoyl-CoA hydro-lyase, EC 4.2.1.18
   H2O + trans-2-methyl-5-isopropylhexa-2,5-dienoyl-CoA => 3-hydroxy-2,6-dimethyl-5-methylene-heptanoyl-CoA  (mitochondria)
   Genes: AUH

124. trans-2-Methyl-5-isopropylhexa-2,5-dienoyl-CoA hydro-lyase, EC 5.3.3.-, 5.3.3.8
   H2O + trans-2-methyl-5-isopropylhexa-2,5-dienoyl-CoA => 3-hydroxy-2,6-dimethyl-5-methylene-heptanoyl-CoA  (peroxisome)
   Genes: ECH1 or EHHADH

125. 3-hydroxy-2,6-dimethyl-5-methylene-heptanoyl-CoA hydro-lyase, EC 4.2.1.18
   cis-2-methyl-5-isopropylhexa-2,5-dienoyl-CoA + H2O => 3-hydroxy-2,6-dimethyl-5-methylene-heptanoyl-CoA  (mitochondria)
   Genes: AUH

126. 3-hydroxy-2,6-dimethyl-5-methylene-heptanoyl-CoA hydro-lyase, EC 4.2.1.17
   cis-2-methyl-5-isopropylhexa-2,5-dienoyl-CoA + H2O => 3-hydroxy-2,6-dimethyl-5-methylene-heptanoyl-CoA  (peroxisome)
   Genes: ECH1 or EHHADH

127. P1,P4-bis(5'-adenosyl)-tetraphosphate adenylohydrolase, EC 3.6.1.17
   H2O + P1,P4-bis(5-adenosyl)-tetraphosphate => AMP + ATP + 2 H+  (cytosol)
   Genes: NUDT2

128. (5-glutamyl)-peptide:amino-acid 5-glutamyltransferase, EC 2.3.2.2
   gamma-glutamyl-beta-cyanoalanine + H2O => glutamate + H+ + L-3-cyanoalanine  (extracellular)
   Genes: GGT5 or GGT1 or GGTLC2 or GGT7 or GGT6 or GGTLC3
   Evidence: PMID 1968061

129. gamma-glutamyl-beta-aminopropiononitrile amidohydrolase, EC 2.3.2.2
   glutamate + 2 H+ + L-3-cyanoalanine => CO2 + gamma-glutamyl-3-aminopropiononitrile + H2O  (extracellular)
   Genes: GGT5 or GGT1 or GGTLC2 or GGT7 or GGT6 or GGTLC3
   Evidence: PMID 1968061

130. glucuronosyltransferase (4-hydroxy-all-trans-retinyl-acetate), EC 2.4.1.17
   4-hydroxy-all-trans-retinyl-acetate + UDP-glucuronate => H+ + rac-4-hydroxy-4-O-(beta-D-glucuronide)-all-trans-retinyl-acetate + UDP  (cytosol)
   Genes: UGT2B10 or UGT2A3 or UGT2B28 or UGT3A1 or UGT2B4 or UGT1A6 or UGT3A2 or UGT2B7 or UGT2A1 or UGT2B15 or UGT2B17 or UGT2B11 or UGT1A5 or UGT1A9 or UGT1A1 or UGT1A8 or UGT1A10 or UGT1A3 or UGT1A7 or UGT1A4
   Evidence: PMID 10702251

131. glucuronosyltransferase (4-hydroxy-all-trans-retinyl-acetate), EC 2.4.1.17
   4-hydroxy-all-trans-retinyl-acetate + UDP-glucuronate => H+ + rac-4-hydroxy-4-O-(beta-D-glucuronide)-all-trans-retinyl-acetate + UDP  (endoplasmic reticulum)
   Genes: UGT2B10 or UGT2A3 or UGT2B28 or UGT3A1 or UGT2B4 or UGT1A6 or UGT3A2 or UGT2B7 or UGT2A1 or UGT2B15 or UGT2B17 or UGT2B11 or UGT1A5 or UGT1A9 or UGT1A1 or UGT1A8 or UGT1A10 or UGT1A3 or UGT1A7 or UGT1A4
   Evidence: PMID 10702251

132. 5-methyltetrahydrofolate-homocysteine methyltransferase, EC 2.1.1.13
   5-methyltetrahydropteroyltri-L-glutamate + selenohomocysteine => selenomethionine + tetrahydropteroyltri-L-glutamate  (cytosol)
   Genes: MTR

133. Formation of Alanylalanine, EC 6.3.2.4
   ATP + 2 D-alanine => ADP + H+ + Pi + D-alanyl-D-alanine  (cytosol)

134. GTP:5-hydroxy-L-lysine O-phosphotransferase, EC 2.7.1.81
   GTP + L-hydroxylysine <=> GDP + 5-Phosphonooxy-L-lysine  (cytosol)
   Genes: HYKK

135. (5R)-5-phosphooxy-L-lysine phosphate-lyase (deaminating, EC 4.2.3.134
   H2O + 5-Phosphonooxy-L-lysine => 2-aminoadipate 6-semialdehyde + H+ + NH3 + Pi  (cytosol)
   Genes: PHYKPL

136. glutathione:insulin oxidoreductase, EC 5.3.4.1
   2 GSH + insulin-(SS) => GSSG + Insulin-(SH)2  (cytosol)
   Genes: PDIA5 or PDIA6 or PDIA4 or TMX3 or PDIA3 or P4HB

137. MAR20009, EC 1.1.1.328, 1.11.1.1, 1.6.5.2
   H+ + NADH + 1,4-benzoquinone => NAD+ + hydroquinone  (nucleus)
   Genes: ADH4

138. MAR20010, EC 1.1.1.328, 1.11.1.1, 1.6.5.2
   H+ + NADH + 1,4-benzoquinone => NAD+ + hydroquinone  (cytosol)
   Genes: ADH4

139. MAR20013, EC 1.1.99.24
   AKG + (S)-3-hydroxybutanoate => acetoacetate + (R)-2-hydroxyglutarate  (mitochondria)
   Genes: ADHFE1

140. MAR20044, EC 1.1.1.284
   hydroxymethylglutathione + NADP+ => formylglutathione + H+ + NADPH  (cytosol)
   Genes: ADH5

141. MAR20099, EC 3.1.1.106
   H2O + 2-O-acetyl-ADP-D-ribose => acetate + ADP-ribose + H+  (nucleus)
   Genes: MACROD2 or MACROD1 or OARD1

142. MAR20100, EC 3.1.1.106
   H2O + alpha-NAD(+) => ADP-ribose + H+ + nicotinamide  (nucleus)
   Genes: MACROD2 or MACROD1 or OARD1

143. MAR20101, EC 3.1.1.106
   H2O + 3-O-acetyl-ADP-D-ribose => acetate + ADP-ribose + H+  (nucleus)
   Genes: MACROD1

144. MAR20102
   2-Trans,6-Trans,10-Trans-Geranylgeranyl Diphosphate + menadiol => PPi + menaquinol-4  (cytosol)
   Genes: UBIAD1

145. MAR20103
   2-Trans,6-Trans,10-Trans-Geranylgeranyl Diphosphate + menadiol => PPi + menaquinol-4  (endoplasmic reticulum)
   Genes: UBIAD1

146. MAR20104
   2-Trans,6-Trans,10-Trans-Geranylgeranyl Diphosphate + menadiol => PPi + menaquinol-4  (Golgi apparatus)
   Genes: UBIAD1

147. MAR20105
   2-Trans,6-Trans,10-Trans-Geranylgeranyl Diphosphate + menadiol => PPi + menaquinol-4  (nucleus)
   Genes: UBIAD1

148. ATP:phosphorylase-b phosphotransferase, EC 2.7.11.19
   2 [phosphorylase B] + 4 ATP => [phosphorylase A] + 4 ADP  (cytosol)
   Genes: (PHKA1 and PHKB and PHKG1) or PHKA2 or CALM2 or PHKG2 or CALM3 or CALM1

149. [Phosphorylase a] phosphohydrolase, EC 3.1.3.17
   [phosphorylase A] + 4 H2O => 2 [phosphorylase B] + 4 H+ + 4 Pi  (cytosol)

150. ATP:myosin-light-chain O-phosphotransferase, EC 2.7.11.18
   MAM00190c + ATP => [myosin light chain]-phosphate + ADP  (cytosol)
   Genes: MYLK or MYLK2 or MYLK3 or MYLK4

151. [Myosin-light-chain]-phosphate phosphohydrolase, EC 3.1.3.53
   [myosin light chain]-phosphate + H2O => MAM00190c + H+ + Pi  (cytosol)

152. [Pyruvate dehydrogenase (lipoamide)]-phosphate phosphohydrolase, EC 3.1.3.43
   [pyruvate dehydrogenase (acetyl transferring)]-phosphate + H2O => [pyruvate dehydrogenase (acetyl transferring)] + Pi  (cytosol)
   Genes: PDP1 or PDP2

153. ATP:[pyruvate dehydrogenase (lipoamide)] phosphotransferase, EC 2.7.11.2
   [pyruvate dehydrogenase (acetyl transferring)] + ATP => [pyruvate dehydrogenase (acetyl transferring)]-phosphate + ADP + H+  (cytosol)
   Genes: PDK4 or PDK2 or PDK3 or PDK1

154. Vitamin K:oxidized-dithiothreitol oxidoreductase, EC 1.17.4.4
   H2O + oxidized dithiothreitol + vitamin K => dithiothreitol + vitamin K epoxide  (cytosol)
   Genes: VKORC1

155. selenocysteine lyase (dithiothreitol), EC 4.4.1.16
   dithiothreitol + selenocysteine => alanine + H+ + oxidized dithiothreitol + selenide  (cytosol)
   Genes: SCLY